yeast_model (ImNotaGit/MTA): Riboflavin Metabolism
Organism: Saccharomyces cerevisiae S288C
14 reactions and 11 genes.

- FMN + H2O -> Phosphate + Riboflavin in the extracellular space. Acid phosphatase  extracellular  secreted (EC 3.1.3.102, 3.1.3.2), encoded by PHO5 or PHO11.
- D-Ribulose-5-phosphate -> 3-4-dihydroxy-2-butanone-4-phosphate + Formate + H in the cytosol. 3,4-Dihydroxy-2-butanone-4-phosphate synthase (EC 4.1.99.12), encoded by RIB3.
- 4-1-D-Ribitylamino-5-aminouracil + 3-4-dihydroxy-2-butanone-4-phosphate -> 6-7-Dimethyl-8-1-D-ribityl-lumazine + 2 H2O + Phosphate in the cytosol. Riboflavin synthase (EC 2.5.1.78, 2.5.1.9), encoded by RIB4.
- 2 6-7-Dimethyl-8-1-D-ribityl-lumazine -> 4-1-D-Ribitylamino-5-aminouracil + Riboflavin in the cytosol. Riboflavin synthase (EC 2.5.1.9), encoded by RIB5.
- ATP + Riboflavin -> ADP + FMN + H in the cytosol. Riboflavin kinase (EC 2.7.1.26), encoded by FMN1.
- ATP + FMN + H -> Flavin-adenine-dinucleotide-oxidized + Diphosphate in the cytosol. FMN adenylyltransferase (EC 2.7.7.2), encoded by FAD1.
- FMN + H + Nicotinamide-adenine-dinucleotide--reduced -> Reduced-FMN + Nicotinamide-adenine-dinucleotide in the cytosol. FMN reductase (EC 1.5.1.-, 1.5.1.36, 1.5.1.39), encoded by LOT6.
- FMN + H + Nicotinamide-adenine-dinucleotide-phosphate--reduced -> Reduced-FMN + Nicotinamide-adenine-dinucleotide-phosphate in the cytosol. FMN reductase (EC 1.5.1.-, 1.5.1.38, 1.5.1.39), encoded by LOT6.
- GTP + 3 H2O -> 2-5-Diamino-6-hydroxy-4-5-phosphoribosylamino-pyrimidine + Formate + 2 H + Diphosphate in the cytosol. GTP cyclohydrolase II, encoded by RIB1.
- 2-5-Diamino-6-hydroxy-4-5-phosphoribosylamino-pyrimidine + H + Nicotinamide-adenine-dinucleotide-phosphate--reduced -> 2-5-diamino-6-ribitylamino-4-3H-pyrimidinone-5-phosphate + Nicotinamide-adenine-dinucleotide-phosphate in the cytosol. 2 5 diamino 6 ribosylamino 4 3H  pyrimidinone 5  phosphate reductase  nadph, encoded by RIB7.
- 2-5-diamino-6-ribitylamino-4-3H-pyrimidinone-5-phosphate + H2O + H -> 5-Amino-6-5-phosphoribitylamino-uracil + Ammonium in the cytosol. 2 5 diamino 6 ribitylamino 4 3H  pyrimidinone 5  phosphate deaminase, encoded by RIB2.
- 5-Amino-6-5-phosphoribitylamino-uracil + H2O -> 4-1-D-Ribitylamino-5-aminouracil + Phosphate in the cytosol. Pyrimidine phosphatase (EC 3.1.3.-, 3.1.3.104), no gene assigned.
- ATP + Riboflavin -> ADP + FMN + H in the mitochondrion. Riboflavin kinase  mitochondrial (EC 2.7.1.26), encoded by FMN1.
- ATP + FMN + H -> Flavin-adenine-dinucleotide-oxidized + Diphosphate in the mitochondrion. FMN adenylyltransferase (EC 2.7.7.2), no gene assigned.